Pathway: Nucleotide metabolism - Schistosoma mansoni
KEGG pathway smm01232
Organism: Schistosoma mansoni (Eukaryotes > Animals > other Protostomes > Flatworms)
Projected from a reference pathway through KEGG orthologs, so not all of it need apply to this organism.
Class: Pathway map

Deoxyribonucleotide biosynthesis, ADP/GDP/CDP/UDP => dATP/dGTP/dCTP/dUTP (module M00053, complete in this genome)
(1) ADP => dADP. dADP + Thioredoxin disulfide + H2O <=> Thioredoxin + ADP (R02017, EC 1.17.4.1). Catalysed by ribonucleoside-diphosphate reductase subunit M1: Smp_009030; ribonucleoside-diphosphate reductase subunit M2: Smp_055890.
(2) dADP <=> dATP. ATP + dADP <=> ADP + dATP (R01137, EC 2.7.4.6). Catalysed by nucleoside-diphosphate kinase: Smp_081790, Smp_092750, Smp_153530.
(3) New starting compound: GDP => dGDP. dGDP + Thioredoxin disulfide + H2O <=> GDP + Thioredoxin (R02019, EC 1.17.4.1). Catalysed by ribonucleoside-diphosphate reductase subunit M1: Smp_009030; ribonucleoside-diphosphate reductase subunit M2: Smp_055890.
(4) dGDP <=> dGTP. ATP + dGDP <=> ADP + dGTP (R01857, EC 2.7.4.6). Catalysed by nucleoside-diphosphate kinase: Smp_081790, Smp_092750, Smp_153530.
(5) New starting compound: CDP => dCDP. dCDP + Thioredoxin disulfide + H2O <=> Thioredoxin + CDP (R02024, EC 1.17.4.1). Catalysed by ribonucleoside-diphosphate reductase subunit M1: Smp_009030; ribonucleoside-diphosphate reductase subunit M2: Smp_055890.
(6) dCDP <=> dCTP. ATP + dCDP <=> ADP + dCTP (R02326, EC 2.7.4.6). Catalysed by nucleoside-diphosphate kinase: Smp_081790, Smp_092750, Smp_153530.
(7) New starting compound: UDP <=> dUDP. dUDP + Thioredoxin disulfide + H2O <=> Thioredoxin + UDP (R02018, EC 1.17.4.1). Catalysed by ribonucleoside-diphosphate reductase subunit M1: Smp_009030; ribonucleoside-diphosphate reductase subunit M2: Smp_055890.
(8) dUDP <=> dUTP. ATP + dUDP <=> ADP + dUTP (R02331, EC 2.7.4.6). Catalysed by nucleoside-diphosphate kinase: Smp_081790, Smp_092750, Smp_153530.

Adenine ribonucleotide biosynthesis, IMP => ADP,ATP (module M00049, complete in this genome)
(1) IMP => N6-(1,2-Dicarboxyethyl)-AMP. GTP + IMP + L-Aspartate <=> GDP + Orthophosphate + N6-(1,2-Dicarboxyethyl)-AMP (R01135, EC 6.3.4.4). Catalysed by adenylosuccinate synthase: Smp_055990.
(2) N6-(1,2-Dicarboxyethyl)-AMP => AMP. N6-(1,2-Dicarboxyethyl)-AMP <=> Fumarate + AMP (R01083, EC 4.3.2.2). Catalysed by adenylosuccinate lyase: Smp_038030.
(3) AMP <=> ADP. ATP + AMP <=> 2 ADP (R00127, EC 2.7.4.3). Catalysed by adenylate kinase: Smp_061940.1, Smp_071390, Smp_152810, Smp_163660, Smp_194530, Smp_197230; adenylate kinase: Smp_050570. Alternatively: Nucleoside triphosphate + AMP <=> NDP + ADP (R00333, EC 2.7.4.10). Catalysed by nucleoside-triphosphate--adenylate kinase: Smp_153160.
(4) ADP <=> ATP. ATP + NDP <=> ADP + Nucleoside triphosphate (R00331, EC 2.7.4.6). Catalysed by nucleoside-diphosphate kinase: Smp_081790, Smp_092750, Smp_153530.

Guanine ribonucleotide biosynthesis, IMP => GDP,GTP (module M00050, complete in this genome)
(1) IMP => Xanthosine 5'-phosphate. IMP + NAD+ + H2O <=> Xanthosine 5'-phosphate + NADH + H+ (R01130, EC 1.1.1.205). Catalysed by IMP dehydrogenase: Smp_012930.
(2) Xanthosine 5'-phosphate => GMP. ATP + Xanthosine 5'-phosphate + Ammonia <=> AMP + Diphosphate + GMP (R01230, EC 6.3.5.2). Catalysed by GMP synthase (glutamine-hydrolysing): Smp_063830. Alternatively: ATP + Xanthosine 5'-phosphate + L-Glutamine + H2O <=> AMP + Diphosphate + GMP + L-Glutamate (R01231, EC 6.3.5.2). Catalysed by GMP synthase (glutamine-hydrolysing): Smp_063830.
(3) GMP <=> GDP. ATP + GMP <=> ADP + GDP (R00332, EC 2.7.4.8). Catalysed by guanylate kinase: Smp_137940.
(4) GDP <=> GTP. ATP + GDP <=> ADP + GTP (R00330, EC 2.7.4.6). Catalysed by nucleoside-diphosphate kinase: Smp_081790, Smp_092750, Smp_153530.

Pyrimidine ribonucleotide biosynthesis, UMP => UDP/UTP,CDP/CTP (module M00052, complete in this genome)
(1) UMP <=> UDP. ATP + UMP <=> ADP + UDP (R00158, EC 2.7.4.14). Catalysed by UMP-CMP kinase: Smp_043620.
(2) UDP <=> UTP. ATP + UDP <=> ADP + UTP (R00156, EC 2.7.4.6). Catalysed by nucleoside-diphosphate kinase: Smp_081790, Smp_092750, Smp_153530.
(3) UTP => CTP. ATP + UTP + Ammonia <=> ADP + Orthophosphate + CTP (R00571, EC 6.3.4.2). Catalysed by CTP synthase: Smp_134650. Alternatively: ATP + UTP + L-Glutamine + H2O <=> ADP + Orthophosphate + CTP + L-Glutamate (R00573, EC 6.3.4.2). Catalysed by CTP synthase: Smp_134650.
(4) CTP <=> CDP. ATP + CDP <=> ADP + CTP (R00570, EC 2.7.4.6). Catalysed by nucleoside-diphosphate kinase: Smp_081790, Smp_092750, Smp_153530.

Pyrimidine deoxyribonucleotide biosynthesis, UDP => dTTP (module M00938, partly present)
(1) UDP <=> dUDP. Reaction R02018 (Smp_009030, Smp_055890), as in step 7 of module M00053.
(2) dUDP <=> dUTP. Reaction R02331 (Smp_081790, Smp_092750, Smp_153530), as in step 8 of module M00053.
(3) dUTP => dUMP. dUTP + H2O <=> dUMP + Diphosphate (R02100, EC 3.6.1.23). Catalysed by dUTP diphosphatase: Smp_079240.
(4) dUMP => dTMP. Reaction R02101 or R06613. No gene is listed for this step.
(5) dTMP => dTDP. ATP + dTMP <=> ADP + dTDP (R02094, EC 2.7.4.9). Catalysed by dTMP kinase: Smp_001360, Smp_032810.
(6) dTDP <=> dTTP. ATP + dTDP <=> ADP + dTTP (R02093, EC 2.7.4.6). Catalysed by nucleoside-diphosphate kinase: Smp_081790, Smp_092750, Smp_153530.

Adenine ribonucleotide degradation, AMP => Urate (module M00958, partly present)
(1) AMP => IMP. AMP + H2O <=> IMP + Ammonia (R00181, EC 3.5.4.6). Catalysed by AMP deaminase: Smp_004120.
(2) IMP => Inosine. IMP + H2O <=> Inosine + Orthophosphate (R01126, EC 3.1.3.5). Catalysed by 5'-nucleotidase: Smp_060620, Smp_147840, Smp_194100.
(3) From the substrate of step 1: AMP => Adenosine. AMP + H2O <=> Adenosine + Orthophosphate (R00183, EC 3.1.3.5). Catalysed by 5'-nucleotidase: Smp_060620, Smp_147840, Smp_194100.
(4) Adenosine => Inosine. Adenosine + H2O <=> Inosine + Ammonia (R01560, EC 3.5.4.4). Catalysed by adenosine deaminase: Smp_035700.
(5) Inosine <=> Hypoxanthine. Inosine + Orthophosphate <=> Hypoxanthine + alpha-D-Ribose 1-phosphate (R01863, EC 2.4.2.1). Catalysed by purine-nucleoside phosphorylase: Smp_090520, Smp_179110.
(6) Hypoxanthine => Xanthine. Reaction R01768 or R01769. No gene is listed for this step.
(7) Xanthine => Urate. Reaction R02103 or R02107. No gene is listed for this step.

Guanine ribonucleotide degradation, GMP => Urate (module M00959, partly present)
(1) GMP => Guanosine. GMP + H2O <=> Guanosine + Orthophosphate (R01227, EC 3.1.3.5). Catalysed by 5'-nucleotidase: Smp_060620, Smp_147840, Smp_194100.
(2) Guanosine <=> Guanine. Guanosine + Orthophosphate <=> Guanine + alpha-D-Ribose 1-phosphate (R02147, EC 2.4.2.1). Catalysed by purine-nucleoside phosphorylase: Smp_090520, Smp_179110.
(3) Guanine => Xanthine. Reaction R01676. No gene is listed for this step.
(4) Xanthine => Urate. Reaction R02103 or R02107. No gene is listed for this step.

Further reactions
* ADP => AMP. ADP + H2O <=> AMP + Orthophosphate (R00122, EC 3.6.1.5). Catalysed by apyrase: Smp_042020.1.
* Adenine <=> AMP. AMP + Diphosphate <=> Adenine + 5-Phospho-alpha-D-ribose 1-diphosphate (R00190, EC 2.4.2.7). Catalysed by adenine phosphoribosyltransferase: Smp_054360, Smp_054410, Smp_151260.
* Hypoxanthine => IMP. IMP + Diphosphate <=> Hypoxanthine + 5-Phospho-alpha-D-ribose 1-diphosphate (R01132, EC 2.4.2.8). Catalysed by hypoxanthine phosphoribosyltransferase: Smp_049850.1, Smp_103560, Smp_148820, Smp_168500.
* GDP => GMP. GDP + H2O <=> GMP + Orthophosphate (R00328, EC 3.6.1.5, 3.6.1.6). Catalysed by apyrase: Smp_042020.1; ectonucleoside triphosphate diphosphohydrolase 5/6: Smp_081450; ectonucleoside triphosphate diphosphohydrolase 4: Smp_166520.
* dGMP => Deoxyguanosine. dGMP + H2O <=> Deoxyguanosine + Orthophosphate (R01968, EC 3.1.3.5). Catalysed by 5'-nucleotidase: Smp_060620, Smp_147840, Smp_194100.
* Deoxyguanosine <=> Guanine. Deoxyguanosine + Orthophosphate <=> Guanine + 2-Deoxy-D-ribose 1-phosphate (R01969, EC 2.4.2.1). Catalysed by purine-nucleoside phosphorylase: Smp_090520, Smp_179110.
* Guanine => GMP. GMP + Diphosphate <=> Guanine + 5-Phospho-alpha-D-ribose 1-diphosphate (R01229, EC 2.4.2.8). Catalysed by hypoxanthine phosphoribosyltransferase: Smp_049850.1, Smp_103560, Smp_148820, Smp_168500.
* dGMP <=> dGDP. ATP + dGMP <=> ADP + dGDP (R02090, EC 2.7.4.8). Catalysed by guanylate kinase: Smp_137940.
* CDP => CMP. CDP + H2O <=> CMP + Orthophosphate (R00514, EC 3.6.1.5). Catalysed by apyrase: Smp_042020.1.
* UMP => Uridine. UMP + H2O <=> Uridine + Orthophosphate (R00963, EC 3.1.3.5). Catalysed by 5'-nucleotidase: Smp_060620, Smp_147840, Smp_194100.
* Uridine => UMP. ATP + Uridine <=> ADP + UMP (R00964, EC 2.7.1.48). Catalysed by uridine kinase: Smp_062260.1, Smp_207070.
* Uridine => UMP. GTP + Uridine <=> GDP + UMP (R00968, EC 2.7.1.48). Catalysed by uridine kinase: Smp_062260.1, Smp_207070.
* Uridine <=> Uracil. Uridine + Orthophosphate <=> Uracil + alpha-D-Ribose 1-phosphate (R01876, EC 2.4.2.3). Catalysed by uridine phosphorylase: Smp_082420, Smp_082430.
* CMP => Cytidine. CMP + H2O <=> Cytidine + Orthophosphate (R00511, EC 3.1.3.5, 3.1.3.91). Catalysed by 5'-nucleotidase: Smp_060620, Smp_147840, Smp_194100; 7-methylguanosine nucleotidase: Smp_097180.
* Cytidine => CMP. ATP + Cytidine <=> ADP + CMP (R00513, EC 2.7.1.48). Catalysed by uridine kinase: Smp_062260.1, Smp_207070.
* CMP <=> CDP. ATP + CMP <=> ADP + CDP (R00512, EC 2.7.4.14). Catalysed by UMP-CMP kinase: Smp_043620.
* Cytidine => CMP. GTP + Cytidine <=> GDP + CMP (R00517, EC 2.7.1.48). Catalysed by uridine kinase: Smp_062260.1, Smp_207070.
* dCMP => dUMP. dCMP + H2O <=> dUMP + Ammonia (R01663, EC 3.5.4.12). Catalysed by dCMP deaminase: Smp_009530.
* dUMP => dUDP. ATP + dUMP <=> ADP + dUDP (R02098, EC 2.7.4.9). Catalysed by dTMP kinase: Smp_001360, Smp_032810.
* dUMP => Deoxyuridine. dUMP + H2O <=> Deoxyuridine + Orthophosphate (R02102, EC 3.1.3.5). Catalysed by 5'-nucleotidase: Smp_060620, Smp_147840, Smp_194100.
* Deoxyuridine => dUMP. ATP + Deoxyuridine <=> ADP + dUMP (R02099, EC 2.7.1.21). Catalysed by thymidine kinase: Smp_141540.
* dCMP => Deoxycytidine. dCMP + H2O <=> Deoxycytidine + Orthophosphate (R01664, EC 3.1.3.5). Catalysed by 5'-nucleotidase: Smp_060620, Smp_147840, Smp_194100.
* dCMP <=> dCDP. ATP + dCMP <=> ADP + dCDP (R01665, EC 2.7.4.14). Catalysed by UMP-CMP kinase: Smp_043620.
* dTMP => Thymidine. dTMP + H2O <=> Thymidine + Orthophosphate (R01569, EC 3.1.3.5). Catalysed by 5'-nucleotidase: Smp_060620, Smp_147840, Smp_194100.
* Thymidine => dTMP. ATP + Thymidine <=> ADP + dTMP (R01567, EC 2.7.1.21). Catalysed by thymidine kinase: Smp_141540.
* dTDP => dTMP. dTDP + H2O <=> dTMP + Orthophosphate (R02092, EC 3.6.1.5). Catalysed by apyrase: Smp_042020.1.
* dTTP => dTDP. dTTP + H2O <=> dTDP + Orthophosphate (R02095, EC 3.6.1.5). Catalysed by apyrase: Smp_042020.1.
* Adenosine <=> AMP. ATP + Adenosine <=> ADP + AMP (R00185, EC 2.7.1.20). Catalysed by adenosine kinase: Smp_008360, Smp_008400.
* Adenosine <=> Adenine. Adenosine + Orthophosphate <=> Adenine + alpha-D-Ribose 1-phosphate (R01561, EC 2.4.2.1). Catalysed by purine-nucleoside phosphorylase: Smp_090520, Smp_179110.
* Xanthine => Xanthosine 5'-phosphate. Xanthosine 5'-phosphate + Diphosphate <=> Xanthine + 5-Phospho-alpha-D-ribose 1-diphosphate (R02142, EC 2.4.2.8). Catalysed by hypoxanthine phosphoribosyltransferase: Smp_049850.1, Smp_103560, Smp_148820, Smp_168500.
* Xanthosine 5'-phosphate => Xanthosine. Xanthosine 5'-phosphate + H2O <=> Xanthosine + Orthophosphate (R02719, EC 3.1.3.5). Catalysed by 5'-nucleotidase: Smp_060620, Smp_147840, Smp_194100.
* Xanthosine <=> Xanthine. Xanthosine + Orthophosphate <=> Xanthine + alpha-D-Ribose 1-phosphate (R02297, EC 2.4.2.1). Catalysed by purine-nucleoside phosphorylase: Smp_090520, Smp_179110.
* ATP => ADP. ATP + H2O <=> ADP + Orthophosphate (R00086, EC 3.6.1.5). Catalysed by apyrase: Smp_042020.1.
* GTP => GDP. GTP + H2O <=> GDP + Orthophosphate (R00335, EC 3.6.1.5). Catalysed by apyrase: Smp_042020.1.
* UTP => UDP. UTP + H2O <=> UDP + Orthophosphate (R00159, EC 3.6.1.5). Catalysed by apyrase: Smp_042020.1.
* CTP => CDP. CTP + H2O <=> CDP + Orthophosphate (R00569, EC 3.6.1.5). Catalysed by apyrase: Smp_042020.1.
* XTP => Xanthosine 5'-phosphate. XTP + H2O <=> Xanthosine 5'-phosphate + Diphosphate (R02720, EC 3.6.1.66). Catalysed by XTP/dITP diphosphohydrolase: Smp_063120.1.
* dIDP <=> dITP. ATP + dIDP <=> ADP + dITP (R03530, EC 2.7.4.6). Catalysed by nucleoside-diphosphate kinase: Smp_081790, Smp_092750, Smp_153530.
* dITP => 2'-Deoxyinosine 5'-phosphate. dITP + H2O <=> 2'-Deoxyinosine 5'-phosphate + Diphosphate (R03531, EC 3.6.1.66). Catalysed by XTP/dITP diphosphohydrolase: Smp_063120.1.
* 2'-Deoxyinosine 5'-phosphate => Deoxyinosine. 2'-Deoxyinosine 5'-phosphate + H2O <=> Deoxyinosine + Orthophosphate (R12958, EC 3.1.3.5). Catalysed by 5'-nucleotidase: Smp_060620, Smp_147840, Smp_194100.
* Deoxyinosine <=> Hypoxanthine. Deoxyinosine + Orthophosphate <=> Hypoxanthine + 2-Deoxy-D-ribose 1-phosphate (R02748, EC 2.4.2.1). Catalysed by purine-nucleoside phosphorylase: Smp_090520, Smp_179110.
* ITP => IDP. ITP + H2O <=> IDP + Orthophosphate (R00719, EC 3.6.1.5). Catalysed by apyrase: Smp_042020.1.
* IDP <=> ITP. ATP + IDP <=> ADP + ITP (R00722, EC 2.7.4.6). Catalysed by nucleoside-diphosphate kinase: Smp_081790, Smp_092750, Smp_153530.
* IDP => IMP. IDP + H2O <=> IMP + Orthophosphate (R00961, EC 3.6.1.5, 3.6.1.6). Catalysed by apyrase: Smp_042020.1; ectonucleoside triphosphate diphosphohydrolase 5/6: Smp_081450; ectonucleoside triphosphate diphosphohydrolase 4: Smp_166520.
* dAMP <=> dADP. ATP + dAMP <=> ADP + dADP (R01547, EC 2.7.4.3). Catalysed by adenylate kinase: Smp_061940.1, Smp_071390, Smp_152810, Smp_163660, Smp_194530, Smp_197230; adenylate kinase: Smp_050570.
* dAMP => Deoxyadenosine. dAMP + H2O <=> Deoxyadenosine + Orthophosphate (R02088, EC 3.1.3.5). Catalysed by 5'-nucleotidase: Smp_060620, Smp_147840, Smp_194100.
* Deoxyadenosine => Deoxyinosine. Deoxyadenosine + H2O <=> Deoxyinosine + Ammonia (R02556, EC 3.5.4.4). Catalysed by adenosine deaminase: Smp_035700.
* Deoxyadenosine <=> Adenine. Deoxyadenosine + Orthophosphate <=> Adenine + 2-Deoxy-D-ribose 1-phosphate (R02557, EC 2.4.2.1). Catalysed by purine-nucleoside phosphorylase: Smp_090520, Smp_179110.

Modules complete in this genome
* Adenine ribonucleotide biosynthesis, IMP => ADP,ATP (M00049)
* Guanine ribonucleotide biosynthesis, IMP => GDP,GTP (M00050)
* Pyrimidine ribonucleotide biosynthesis, UMP => UDP/UTP,CDP/CTP (M00052)
* Deoxyribonucleotide biosynthesis, ADP/GDP/CDP/UDP => dATP/dGTP/dCTP/dUTP (M00053)
